Pathway: Carbon metabolism - Amycolatopsis sp. TNS106
KEGG pathway amys01200
Organism: Amycolatopsis sp. TNS106 (Prokaryotes > Bacteria > Actinomycetota > Amycolatopsis)
The steps and any description are KEGG's general ones. This genome's genes are matched to them by orthology.
Only part of this genome's gene assignments is listed here.
Class: Pathway map

Carbon metabolism is the most basic aspect of life. This map presents an overall view of central carbon metabolism, where the number of carbons is shown for each compound denoted by a circle, excluding a cofactor (CoA, CoM, THF, or THMPT) that is replaced by an asterisk. The map contains carbon utilization pathways of glycolysis (map00010), pentose phosphate pathway (map00030), and citrate cycle (map00020), and six known carbon fixation pathways (map00710 and map00720) as well as some pathways of methane metabolism (map00680). The six carbon fixation pathways are: (1) reductive pentose phosphate cycle (Calvin cycle) in plants and cyanobacteria that perform oxygenic photosynthesis, (2) reductive citrate cycle in photosynthetic green sulfur bacteria and some chemolithoautotrophs, (3) 3-hydroxypropionate bi-cycle in photosynthetic green nonsulfur bacteria, two variants of 4-hydroxybutyrate pathways in Crenarchaeota called (4) hydroxypropionate-hydroxybutyrate cycle and (5) dicarboxylate-hydroxybutyrate cycle, and (6) reductive acetyl-CoA pathway in methanogenic bacteria.

## Glycolysis (Embden-Meyerhof pathway), glucose => pyruvate (module M00001, complete in this genome)
1. alpha-D-Glucose => alpha-D-Glucose 6-phosphate. Reaction R01786 or R02189 or R09085.
2. alpha-D-Glucose 6-phosphate <=> D-Fructose 6-phosphate (R13199, EC 5.3.1.9). Catalysed by glucose-6-phosphate isomerase: CVV72_15145.
3. D-Fructose 6-phosphate => D-Fructose 1,6-bisphosphate. Reaction R00756 or R05805.
4. D-Fructose 1,6-bisphosphate <=> Glycerone phosphate + D-Glyceraldehyde 3-phosphate (R01068, EC 4.1.2.13). Catalysed by fructose-bisphosphate aldolase, class II: CVV72_02485.
5. Glycerone phosphate <=> D-Glyceraldehyde 3-phosphate. D-Glyceraldehyde 3-phosphate <=> Glycerone phosphate (R01015, EC 5.3.1.1). Catalysed by triosephosphate isomerase (TIM): CVV72_15180.
6. D-Glyceraldehyde 3-phosphate <=> 3-Phospho-D-glyceroyl phosphate. D-Glyceraldehyde 3-phosphate + Orthophosphate + NAD+ <=> 3-Phospho-D-glyceroyl phosphate + NADH + H+ (R01061, EC 1.2.1.12). Catalysed by glyceraldehyde 3-phosphate dehydrogenase (phosphorylating): gap (CVV72_05025), gap (CVV72_15190).
7. 3-Phospho-D-glyceroyl phosphate <=> 3-Phospho-D-glycerate. ATP + 3-Phospho-D-glycerate <=> ADP + 3-Phospho-D-glyceroyl phosphate (R01512, EC 2.7.2.3). Catalysed by phosphoglycerate kinase: pgk (CVV72_15185).
8. 3-Phospho-D-glycerate <=> 2-Phospho-D-glycerate. Reaction R01518.
9. 2-Phospho-D-glycerate <=> Phosphoenolpyruvate. Reaction R00658.
10. Phosphoenolpyruvate => Pyruvate. ATP + Pyruvate <=> ADP + Phosphoenolpyruvate (R00200, EC 2.7.1.40). Catalysed by pyruvate kinase: pyk (CVV72_16950).

## Pentose phosphate pathway, non-oxidative phase, fructose-6P => ribose-5P (module M00007, complete in this genome)
1. D-Fructose 6-phosphate + D-Glyceraldehyde 3-phosphate <=> D-Erythrose 4-phosphate + D-Xylulose 5-phosphate (R01067, EC 2.2.1.1). Catalysed by transketolase: CVV72_00320.
2. D-Erythrose 4-phosphate + D-Fructose 6-phosphate <=> Sedoheptulose 7-phosphate + D-Glyceraldehyde 3-phosphate. Sedoheptulose 7-phosphate + D-Glyceraldehyde 3-phosphate <=> D-Erythrose 4-phosphate + D-Fructose 6-phosphate (R08575, EC 2.2.1.2). Catalysed by transaldolase: tal (CVV72_15140).
3. Sedoheptulose 7-phosphate + D-Glyceraldehyde 3-phosphate <=> D-Ribose 5-phosphate + D-Xylulose 5-phosphate (R01641, EC 2.2.1.1). Catalysed by transketolase: CVV72_00320.
4. D-Xylulose 5-phosphate <=> D-Ribulose 5-phosphate. D-Ribulose 5-phosphate <=> D-Xylulose 5-phosphate (R01529, EC 5.1.3.1). Catalysed by ribulose-phosphate 3-epimerase: rpe (CVV72_15315).
5. D-Ribulose 5-phosphate <=> D-Ribose 5-phosphate. Reaction R01056.

## Glycine cleavage system (module M00621, complete in this genome)
1. Glycine + Lipoylprotein <=> [Protein]-S8-aminomethyldihydrolipoyllysine + CO2 (R03425, EC 1.4.4.2). Catalysed by glycine cleavage system P protein (glycine dehydrogenase): gcvP (CVV72_09790), gcvP (CVV72_38995).
2. [Protein]-S8-aminomethyldihydrolipoyllysine + Tetrahydrofolate <=> Dihydrolipoylprotein + 5,10-Methylenetetrahydrofolate + Ammonia (R04125, EC 2.1.2.10). Catalysed by glycine cleavage system T protein (aminomethyltransferase): gcvT (CVV72_39000).
3. Dihydrolipoylprotein => Lipoylprotein. Dihydrolipoylprotein + NAD+ <=> Lipoylprotein + NADH + H+ (R03815, EC 1.8.1.4). Catalysed by dihydrolipoyl dehydrogenase: lpdA (CVV72_20230), lpdA (CVV72_40520).
4. From the substrate of step 2: Glycine + Tetrahydrofolate => Ammonia + 5,10-Methylenetetrahydrofolate. Glycine + Tetrahydrofolate + NAD+ <=> 5,10-Methylenetetrahydrofolate + Ammonia + CO2 + NADH + H+ (R01221, EC 1.4.1.27). Catalysed by glycine cleavage system P protein (glycine dehydrogenase): gcvP; dihydrolipoyl dehydrogenase: lpdA; glycine cleavage system T protein (aminomethyltransferase): gcvT; glycine cleavage system H protein: gcvH (CVV72_09820), gcvH (CVV72_39005).

## Reductive pentose phosphate cycle (Calvin cycle) (module M00165, partly present)
1. CO2 + D-Ribulose 1,5-bisphosphate => 3-Phospho-D-glycerate. Reaction R00024.
2. 3-Phospho-D-glycerate <=> 3-Phospho-D-glyceroyl phosphate. Reaction R01512 (pgk), as in step 7 of module M00001.
3. 3-Phospho-D-glyceroyl phosphate <=> D-Glyceraldehyde 3-phosphate. Reaction R01061 (gap), as in step 6 of module M00001.
4. D-Glyceraldehyde 3-phosphate <=> Glycerone phosphate. Reaction R01015 (CVV72_15180), as in step 5 of module M00001.
5. D-Glyceraldehyde 3-phosphate + Glycerone phosphate <=> D-Fructose 1,6-bisphosphate. Reaction R01068 (CVV72_02485), as in step 4 of module M00001.
6. D-Fructose 1,6-bisphosphate => D-Fructose 6-phosphate. D-Fructose 1,6-bisphosphate + H2O <=> D-Fructose 6-phosphate + Orthophosphate (R00762, EC 3.1.3.11). Catalysed by fructose-1,6-bisphosphatase II: glpX (CVV72_35235).
7. D-Fructose 6-phosphate + D-Glyceraldehyde 3-phosphate <=> D-Erythrose 4-phosphate + D-Xylulose 5-phosphate. Reaction R01067 (CVV72_00320), as in step 1 of module M00007.
8. D-Erythrose 4-phosphate + Glycerone phosphate => Sedoheptulose 1,7-bisphosphate. Sedoheptulose 1,7-bisphosphate <=> Glycerone phosphate + D-Erythrose 4-phosphate (R01829, EC 4.1.2.13). Catalysed by fructose-bisphosphate aldolase, class II: CVV72_02485.
9. From the product of step 7: D-Erythrose 4-phosphate + D-Fructose 6-phosphate <=> Sedoheptulose 7-phosphate + D-Glyceraldehyde 3-phosphate. Reaction R08575 (tal), as in step 2 of module M00007.
10. From the product of step 8: Sedoheptulose 1,7-bisphosphate => Sedoheptulose 7-phosphate. Reaction R01845.
11. Sedoheptulose 7-phosphate + D-Glyceraldehyde 3-phosphate <=> D-Ribose 5-phosphate + D-Xylulose 5-phosphate. Reaction R01641 (CVV72_00320), as in step 3 of module M00007.
12. D-Ribose 5-phosphate <=> D-Ribulose 5-phosphate. Reaction R01056.
13. From the product of step 11: D-Xylulose 5-phosphate <=> D-Ribulose 5-phosphate. Reaction R01529 (rpe), as in step 4 of module M00007.
14. D-Ribulose 5-phosphate => D-Ribulose 1,5-bisphosphate. Reaction R01523.

## Serine biosynthesis, glycerate-3P => serine (module M00020, partly present)
1. 3-Phospho-D-glycerate => 3-Phosphonooxypyruvate. Reaction R01513.
2. 3-Phosphonooxypyruvate => O-Phospho-L-serine. O-Phospho-L-serine + 2-Oxoglutarate <=> 3-Phosphonooxypyruvate + L-Glutamate (R04173, EC 2.6.1.52). Catalysed by phosphoserine aminotransferase: CVV72_33460.
3. O-Phospho-L-serine => L-Serine. O-Phospho-L-serine + H2O <=> L-Serine + Orthophosphate (R00582, EC 3.1.3.3). Catalysed by phosphoserine phosphatase: serB (CVV72_36855).

## Further reactions
Propanoyl-CoA => (S)-Methylmalonyl-CoA. ATP + Propanoyl-CoA + HCO3- <=> ADP + Orthophosphate + (S)-Methylmalonyl-CoA (R01859, EC 6.4.1.3). Catalysed by propionyl-CoA carboxylase beta subunit: CVV72_12540.
(S)-Methylmalonyl-CoA => (R)-Methylmalonyl-CoA. (R)-Methylmalonyl-CoA <=> (S)-Methylmalonyl-CoA (R02765, EC 5.1.99.1). Catalysed by methylmalonyl-CoA/ethylmalonyl-CoA epimerase: mce (CVV72_37500).
Succinate <=> Fumarate. Quinone + Succinate <=> Hydroquinone + Fumarate (R02164, EC 1.3.5.1). Catalysed by succinate dehydrogenase iron-sulfur subunit: CVV72_17495; succinate dehydrogenase cytochrome b subunit: sdhC (CVV72_24605).
Fumarate <=> (S)-Malate. (S)-Malate <=> Fumarate + H2O (R01082, EC 4.2.1.2). Catalysed by fumarate hydratase, class II: aspA (CVV72_35220).
Acetoacetyl-CoA <=> Acetyl-CoA. 2 Acetyl-CoA <=> CoA + Acetoacetyl-CoA (R00238, EC 2.3.1.9). Catalysed by acetyl-CoA C-acetyltransferase: CVV72_29710.
Pyruvate => Phosphoenolpyruvate. ATP + Pyruvate + H2O <=> AMP + Phosphoenolpyruvate + Orthophosphate (R00199, EC 2.7.9.2). Catalysed by pyruvate, water dikinase: CVV72_05260.
(2S)-Ethylmalonyl-CoA <=> (2R)-Ethylmalonyl-CoA (R09979, EC 5.1.99.1). Catalysed by methylmalonyl-CoA/ethylmalonyl-CoA epimerase: mce.
D-Glucono-1,5-lactone 6-phosphate => 6-Phospho-D-gluconate. D-Glucono-1,5-lactone 6-phosphate + H2O <=> 6-Phospho-D-gluconate (R02035, EC 3.1.1.31). Catalysed by 6-phosphogluconolactonase: pgl (CVV72_15160); 6-phosphogluconolactonase: CVV72_03010.
Acetate => Acetyl-CoA. ATP + Acetate + CoA <=> AMP + Diphosphate + Acetyl-CoA (R00235, EC 6.2.1.1). Catalysed by acetyl-CoA synthetase: CVV72_09880.
3-Oxopropanoate => Acetyl-CoA. 3-Oxopropanoate + CoA + NAD+ <=> Acetyl-CoA + CO2 + NADH + H+ (R00705, EC 1.2.1.18, 1.2.1.27). Catalysed by malonate-semialdehyde dehydrogenase (acetylating) / methylmalonate-semialdehyde dehydrogenase: mmsA (CVV72_02425), mmsA (CVV72_18800).
3-Oxopropanoate => Acetyl-CoA. 3-Oxopropanoate + CoA + NADP+ <=> Acetyl-CoA + CO2 + NADPH + H+ (R00706, EC 1.2.1.18). Catalysed by malonate-semialdehyde dehydrogenase (acetylating) / methylmalonate-semialdehyde dehydrogenase: mmsA.
Citrate <=> Isocitrate (R01324, EC 4.2.1.3). Catalysed by aconitate hydratase A / 2-methylisocitrate dehydratase: acnA (CVV72_09645).
O-Acetyl-L-serine + Hydrogen sulfide => L-Cysteine. O-Acetyl-L-serine + Hydrogen sulfide <=> L-Cysteine + Acetate (R00897, EC 2.5.1.47). Catalysed by cysteine synthase: CVV72_26330.
L-Glutamate => L-threo-3-Methylaspartate. L-threo-3-Methylaspartate <=> L-Glutamate (R00262, EC 5.4.99.1). Catalysed by methylaspartate mutase epsilon subunit: CVV72_13890.
(Z)-But-2-ene-1,2,3-tricarboxylate <=> (2S,3R)-3-Hydroxybutane-1,2,3-tricarboxylate. (2S,3R)-3-Hydroxybutane-1,2,3-tricarboxylate <=> (Z)-But-2-ene-1,2,3-tricarboxylate + H2O (R04425, EC 4.2.1.99). Catalysed by aconitate hydratase A / 2-methylisocitrate dehydratase: acnA.
Pyruvate => Acetyl-CoA. Pyruvate + CoA + NAD+ <=> Acetyl-CoA + CO2 + NADH + H+ (R00209, EC 1.2.1.104). Catalysed by pyruvate dehydrogenase E1 component subunit alpha: pdhA (CVV72_05410); pyruvate dehydrogenase E1 component: aceE (CVV72_40295); dihydrolipoyl dehydrogenase: lpdA.
Crotonoyl-CoA => Butanoyl-CoA. Butanoyl-CoA + NADP+ <=> Crotonoyl-CoA + NADPH + H+ (R09738, EC 1.3.1.86). Catalysed by crotonyl-CoA reductase: ccrA (CVV72_37485).
2-Oxoglutarate => Succinyl-CoA. 2-Oxoglutarate + CoA + NAD+ <=> Succinyl-CoA + CO2 + NADH + H+ (R08549, EC 1.2.1.105). Catalysed by dihydrolipoyl dehydrogenase: lpdA; multifunctional 2-oxoglutarate metabolism enzyme: kgd (CVV72_35810).
alpha-D-Glucose 6-phosphate <=> beta-D-Fructose 6-phosphate (R02740, EC 5.3.1.9). Catalysed by glucose-6-phosphate isomerase: CVV72_15145.
L-Serine => Ammonia + Pyruvate. L-Serine <=> Pyruvate + Ammonia (R00220, EC 4.3.1.19). Catalysed by threonine dehydratase: CVV72_32855.

## Modules complete in this genome
Citrate cycle, first carbon oxidation, oxaloacetate => 2-oxoglutarate (M00010)
Citrate cycle, second carbon oxidation, 2-oxoglutarate => oxaloacetate (M00011)
Glyoxylate cycle (M00012)
Glycolysis, core module involving three-carbon compounds (M00002)
Glycolysis (Embden-Meyerhof pathway), glucose => pyruvate (M00001)
Pentose phosphate pathway, non-oxidative phase, fructose-6P => ribose-5P (M00007)
Entner-Doudoroff pathway, glucose-6P => glyceraldehyde-3P + pyruvate (M00008)
Glycine cleavage system (M00621)
